One subsystem of EMBL GEMs Lactobacillus dextrinicus DSM 20335, a genome-scale metabolic model of Lactobacillus dextrinicus DSM 20335: 10 reactions and 8 genes.
The model file names no subsystems; reactions are grouped by the subsystem or pathway that their identifiers have in BiGG, VMH, KEGG or MetaCyc, so a group may be only a fragment of its pathway.

1. Arabinose reductase, EC 1.1.1.2, 1.1.1.21
   L-Arabinose + H+ + NADPH <-> NADP+ + L Arabinitol  (cytosol)
   Genes: WP_057757777.1

2. Beta glucosidase  cellobiose, EC 3.2.1.21, 3.2.1.74
   H2O + Cellobiose -> 2 D-Glucose  (extracellular space)
   Genes: WP_057757015.1

3. Beta glucosidase  methyl alpha D glucoside, EC 3.2.1.21
   H2O + Alpha Methyl D glucoside -> D-Glucose + Methanol  (extracellular space)
   Genes: WP_057757015.1

4. Beta glucosidase, EC 3.2.1.21
   H2O + Beta Methylglucoside -> D-Glucose + Methanol  (extracellular space)
   Genes: WP_057757015.1

5. Glyoxalate carboligase, EC 4.1.1.47
   2 Glyoxylate + H+ -> CO2 + 2 Hydroxy 3 oxopropanoate  (cytosol)
   Genes: WP_057755591.1

6. 2 hydroxy 3 oxopropionate reductase  NAD, EC 1.1.1, 1.1.1.60
   (R)-Glycerate + NAD+ <-> H+ + NADH + 2 Hydroxy 3 oxopropanoate  (cytosol)
   Genes: WP_057756865.1

7. Gluconokinase, EC 2.7.1.12
   ATP + D Gluconate -> 6-Phospho-D-gluconate + ADP + H+  (cytosol)
   Genes: WP_057754042.1

8. Maltodextrin glucosidase  dextrin
   2 H2O + Dextrin -> 2 D-Glucose  (cytosol)
   Genes: WP_057756494.1

9. B phosphoglucomutase, EC 5.4.2.6
   Beta D glucose 6 phosphate <-> Beta D Glucose 1 phosphate  (cytosol)
   Genes: WP_057756395.1

10. Salicin 6 phosphate glucohydrolase, EC 3.2.1.86
   H2O + Salicin 6-phosphate -> D-Glucose 6-phosphate + 2 Hydroxymethyl phenol  (cytosol)
   Genes: WP_057756601.1

Genes: WP_057757777.1, WP_057757015.1, WP_057755591.1, WP_057754042.1, WP_057756865.1, WP_057756494.1, WP_057756395.1, WP_057756601.1

Subsystem: Carbohydrates and related molecules